EMBL GEMs Bacteroides luti DSM 26991: Alanine and Aspartate Metabolism
Organism: Bacteroides luti DSM 26991
8 reactions and 12 genes.
The model file names no subsystems; reactions are grouped by the subsystem or pathway that their identifiers have in BiGG, VMH, KEGG or MetaCyc, so a group may be only a fragment of its pathway.

1. Alanine racemase, EC 5.1.1.1
   L-Alanine <-> D-Alanine  (cytosol)
   Genes: WP_073399420.1

2. L-alanine transaminase, EC 2.6.1.2
   2-Oxoglutarate + L-Alanine <-> L-Glutamate + Pyruvate  (cytosol)
   Genes: WP_073403886.1 or WP_073404182.1

3. Aspartate transaminase, EC 2.6.1.1
   2-Oxoglutarate + L-Aspartate <-> L-Glutamate + Oxaloacetate  (cytosol)
   Genes: WP_073401247.1 or WP_073401440.1 or WP_073403177.1 or WP_073403674.1 or WP_073403886.1

4. E L-alanine-alpha-keto acid aminotransferase, EC 2.6.1.12
   L-Alanine + Oxaloacetate <-> L-Aspartate + Pyruvate  (cytosol)
   Genes: WP_073404065.1

5. Asparagine synthase (glutamine-hydrolysing), EC 6.3.5.4
   L-Aspartate + ATP + L-Glutamine + H2O -> AMP + L-Asparagine + L-Glutamate + H+ + Diphosphate  (cytosol)
   Genes: WP_073401241.1

6. L-asparaginase, EC 3.5.1.38
   L-Asparagine + H2O -> L-Aspartate + Ammonium  (cytosol)
   Genes: WP_073401343.1 or WP_073402827.1

7. Asparagine synthetase, EC 6.3.1.1
   L-Aspartate + ATP + Ammonium -> AMP + L-Asparagine + H+ + Diphosphate  (cytosol)
   Genes: WP_073399546.1

8. L-asparaginase, EC 3.5.1.38
   L-Asparagine + H2O -> L-Aspartate + Ammonium  (periplasm)
   Genes: WP_073401343.1 or WP_073402827.1